1316411.3 (emmamglass/PATHGENN): Fructose and mannose metabolism
Organism: Streptococcus sp. HSISS2
10 reactions and 18 genes.
The model file names no subsystems; reactions are grouped by the subsystem or pathway that their identifiers have in BiGG, VMH, KEGG or MetaCyc, so a group may be only a fragment of its pathway.
The model names genes by KEGG entries, such as ssah:HSISS4_00256. These are probably homologs, not this organism's own genes.

- beta-D-Mannose + Protein N-pros-phosphohistidine ⇌ D-mannose-6-phosphate + Protein histidine in the cytosol. Protein-N(pai)-phosphohistidine:sugar N(pai)-phosphotransferase (EC 2.7.1.69), encoded by ssah:HSISS4_00256 or ssr:SALIVB_0328 or ssr:SALIVB_0332 or ssr:SALIVB_0326 or seqi:A6J79_04535 or seqi:A6J79_04540 or lpq:AF91_15385.
- D-mannose-6-phosphate ⇌ 6-O-phosphonato-beta-D-fructofuranose in the cytosol. D-mannose-6-phosphate aldose-ketose-isomerase (EC 5.3.1.8), encoded by strs:SSAL8618_06655.
- ATP + D-Fructose ⇌ 6-O-phosphonato-beta-D-fructofuranose + ADP + H+ in the cytosol. ATP:D-fructose 6-phosphotransferase (EC 2.7.1.1, 2.7.1.4), encoded by stj:SALIVA_1803.
- Protein N-pros-phosphohistidine + D-Fructose ⇌ D-fructose-1-phosphate + Protein histidine in the cytosol. Protein-N(pai)-phosphohistidine:sugar N(pai)-phosphotransferase (EC 2.7.1.69), encoded by stw:Y1U_C0392 or ssr:SALIVB_0402.
- ATP + D-fructose-1-phosphate ⇌ D-fructose-1,6-bisphosphate + ADP + H+ in the cytosol. Fructose-1-Phosphate Kinase (EC 2.7.1.56), encoded by ssr:SALIVB_0401.
- D-fructose-1-phosphate ⇌ D-Glyceraldehyde + Glycerone-phosphate in the cytosol. D-Fructose 1-phosphate D-glyceraldehyde-3-phosphate-lyase (EC 4.1.2.13), encoded by ssr:SALIVB_2030.
- D-Mannitol + Protein N-pros-phosphohistidine ⇌ 1-O-phosphonato-D-mannitol + Protein histidine in the cytosol. Protein-N(pai)-phosphohistidine:sugar N(pai)-phosphotransferase (EC 2.7.1.69), encoded by dat:HRM2_08670.
- Levan + H2O ⇌ D-Fructose in the cytosol. beta-D-Fructan fructohydrolase (EC 3.2.1.80), encoded by seqi:A6J79_09255 or ssah:HSISS4_01163.
- D-Mannose1-phosphate + GTP → PPi + GDP-mannose in the cytosol. Mannose-1-Phosphate Guanylyltransferase (EC 2.7.7.13), encoded by ful:C4N20_04100.
- L-Fucose + NAD ⇌ L-Fucono-1,5-lactone + NADH + H+ in the cytosol. L-fucose:NAD+ 1-oxidoreductase (EC 1.1.1.122), encoded by smd:Smed_3152.

Genes: stw:Y1U_C0392, ssr:SALIVB_0402, ssah:HSISS4_00256, ssr:SALIVB_0328, ssr:SALIVB_0332, ssr:SALIVB_0326, seqi:A6J79_04535, seqi:A6J79_04540, lpq:AF91_15385, stj:SALIVA_1803, ssr:SALIVB_0401, seqi:A6J79_09255, ssah:HSISS4_01163, ful:C4N20_04100, strs:SSAL8618_06655, ssr:SALIVB_2030, smd:Smed_3152, dat:HRM2_08670